Pyrimidine catabolism in Bacteroides fragilis HMW 610
Subsystem of AGORA2 Bacteroides fragilis HMW 610, a genome-scale metabolic model of Bacteroides fragilis HMW 610, version 2.01. It holds 15 reactions and 20 genes.

1. ATP:2-deoxy-5-hydroxymethylcytidine-5-diphosphate phosphotransferase (2DOHMC5DPT)
   2-Deoxy-5-hydroxymethylcytidine-5-diphosphate + ATP <=> 2-Deoxy-5-hydroxymethylcytidine-5-triphosphate + ADP  (cytosol)
   Genes: WP_005781616.1

2. ATP:5-hydroxymethyldeoxycytidylate phosphotransferase (5HMDOCPT)
   2-Deoxy-5-hydroxymethylcytidine-5-diphosphate + ADP <=> 2-Deoxy-5-hydroxymethylcytidine 5-phosphate + ATP  (cytosol)
   Genes: WP_005782550.1

3. dCMP deaminase irreversible (DCMPDAi)
   dCMP + H2O + H+ => dUMP + Ammonium  (cytosol)
   Genes: HMPREF1203_RS08000

4. 5-Nucleotidase (dUMP) (NTD1), EC 3.1.3.5, 3.1.3.89
   dUMP + H2O => Deoxyuridine + phosphate  (cytosol)
   Genes: (HMPREF1203_RS06145 or WP_005810698.1 or HMPREF1203_RS06140 or HMPREF1203_RS11500) or HMPREF1203_RS07075
   Rhea 29358; KEGG R02102; MetaNetX MNXR102028

5. dCTP aminohydrolase (dUMP-forming) (DCTPAH)
   dCTP + 2 H2O => dUMP + Ammonium + Diphosphate  (cytosol)
   Genes: WP_005809459.1 or HMPREF1203_RS09955
   MetaNetX MNXR93919

6. NAD dependent dihydoorotic acid dehydrogenase (DHORDnad)
   (S)-dihydroorotate + NAD+ => H+ + NADH + Orotate  (cytosol)
   Genes: 1073386.3.640_10.peg or 1073386.3.641_11.peg

7. Dihydropyrimidinase (5, 6-Dihydrouracil) (DHPM1), EC 3.5.2.2
   5,6-dihydrouracil + H2O => N-carbamoyl-beta-alaninate + H+  (cytosol)
   Genes: HMPREF1203_RS14015 or HMPREF1203_RS05585 or HMPREF1203_RS02780
   Rhea 16124; KEGG R02269; MetaNetX MNXR97432

8. Dihydropyrimidinase (Dihydrothymine) (DHPM2), EC 3.5.2.2
   5,6-dihydrothymine + H2O => 3-Ureidoisobutyrate + H+  (cytosol)
   Genes: HMPREF1203_RS14015 or HMPREF1203_RS05585 or HMPREF1203_RS02780
   MetaNetX MNXR97433

9. DUTP Diphosphatase (DUTPDP), EC 3.6.1.-, 3.6.1.23, 3.6.1.9
   dUTP + H2O => dUMP + H+ + Diphosphate  (cytosol)
   Genes: (HMPREF1203_RS01915 or WP_005812117.1) or HMPREF1203_RS00980
   Rhea 10251; KEGG R02100; MetaNetX MNXR97822

10. 5-Nucleotidase (UMP) (NTD2), EC 3.1.3.5
   H2O + UMP => phosphate + Uridine  (cytosol)
   Genes: HMPREF1203_RS11500 or HMPREF1203_RS06140 or WP_005810698.1 or HMPREF1203_RS06145
   Rhea 29362; KEGG R00963; MetaNetX MNXR102032

11. 5-Nucleotidase (dCMP) (NTD3), EC 3.1.3.5, 3.1.3.89
   dCMP + H2O => Deoxycytidine + phosphate  (cytosol)
   Genes: WP_005810698.1 or HMPREF1203_RS11500 or HMPREF1203_RS06140 or HMPREF1203_RS06145
   Rhea 29366; KEGG R01664; MetaNetX MNXR102033

12. Deoxycytidine Deaminase (DCYTD), EC 3.5.4.5
   Deoxycytidine + H2O + H+ => Deoxyuridine + Ammonium  (cytosol)
   Genes: (WP_005809459.1 or HMPREF1203_RS09955) or (HMPREF1203_RS15565 or WP_005782244.1)
   Rhea 13436; KEGG R02485; MetaNetX MNXR97207

13. 5-Nucleotidase (CMP) (NTD4), EC 3.1.3.5, 3.1.3.91
   CMP + H2O => Cytidine + phosphate  (cytosol)
   Genes: HMPREF1203_RS06140 or HMPREF1203_RS11500 or WP_005810698.1 or HMPREF1203_RS06145
   Rhea 29370; KEGG R00511; MetaNetX MNXR102034

14. Cytidine Deaminase (CYTD), EC 3.5.4.5
   Cytidine + H2O + H+ => Ammonium + Uridine  (cytosol)
   Genes: (HMPREF1203_RS09955 or WP_005809459.1) or (HMPREF1203_RS15565 or WP_005782244.1)
   Rhea 16072; KEGG R01878; MetaNetX MNXR97039

15. 5-Nucleotidase (dTMP) (NTD5), EC 3.1.3.35, 3.1.3.5, 3.1.3.89
   dTMP + H2O => phosphate + Thymidine  (cytosol)
   Genes: HMPREF1203_RS06145 or WP_005810698.1 or HMPREF1203_RS06140 or HMPREF1203_RS11500
   Rhea 11083; KEGG R01569; MetaNetX MNXR102035

Genes: WP_005781616.1, WP_005782550.1, HMPREF1203_RS09955, WP_005809459.1, HMPREF1203_RS15565, WP_005782244.1, HMPREF1203_RS08000, 1073386.3.640_10.peg, 1073386.3.641_11.peg, HMPREF1203_RS14015, HMPREF1203_RS05585, HMPREF1203_RS02780, HMPREF1203_RS01915, WP_005812117.1, HMPREF1203_RS00980, HMPREF1203_RS06145, WP_005810698.1, HMPREF1203_RS06140, HMPREF1203_RS11500, HMPREF1203_RS07075